S66_minglc_871_04-11-2021 (andreas-wagner-uzh/community-assembly-2022): Reactions with no subsystem (part 1 of 3)
Organism: an organism or community that the file does not name
746 reactions.

1. ijo1366_ECOLI_1233_NTD8pp
   H2O + dGMP → Phosphate + Deoxyguanosine  (periplasm)

2. ijo1366_ECOLI_1177_FEROpp
   O2 + 4 Fe2+ + 4 H+ → 2 H2O + 4 fe3  (periplasm)

3. ijo1366_ECOLI_1274_PEAMNOpp
   H2O + O2 + peamn → h2o2 + pacald + nh4  (periplasm)

4. ijo1366_ECOLI_1251_GLUNpp
   H2O + gln-L → glu-L + nh4  (periplasm)

5. ijo1366_ECOLI_1232_NTD3pp
   H2O + dcmp → Phosphate + dcyt  (periplasm)

6. ijo1366_ECOLI_1308_PLIPA1E180pp
   H2O + pe180 → 2agpe180 + H+ + ocdca  (periplasm)

7. ijo1366_ECOLI_1252_G2PPpp
   H2O + glyc2p → Phosphate + glyc  (periplasm)

8. ijo1366_ECOLI_1169_CLPNS140pp
   2 pg140 ⇌ glyc + clpn140  (periplasm)

9. ijo1366_ECOLI_1170_CLPNS141pp
   2 pg141 ⇌ glyc + clpn141  (periplasm)

10. ijo1366_ECOLI_1173_CLPNS180pp
   2 pg180 ⇌ glyc + clpn180  (periplasm)

11. ijo1366_ECOLI_1168_CLPNS120pp
   2 pg120 ⇌ glyc + clpn120  (periplasm)

12. ijo1366_ECOLI_1174_CLPNS181pp
   2 pg181 ⇌ glyc + clpn181  (periplasm)

13. ijo1366_ECOLI_1172_CLPNS161pp
   2 pg161 ⇌ glyc + clpn161  (periplasm)

14. ijo1366_ECOLI_1171_CLPNS160pp
   2 pg160 ⇌ glyc + clpn160  (periplasm)

15. ijo1366_ECOLI_1222_CLPNH160pp
   H2O + clpn160 → H+ + pa160 + pg160  (periplasm)

16. ijo1366_ECOLI_1285_PAPA160pp
   H2O + pa160 → 12dgr160 + Phosphate  (periplasm)

17. ijo1366_ECOLI_1286_PLIPA2A160pp
   H2O + pa160 → 1hdecg3p + H+ + hdca  (periplasm)

18. ijo1366_ECOLI_1196_LPLIPAL1A160pp
   1hdecg3p + H2O → H+ + glyc3p + hdca  (periplasm)

19. ijo1366_ECOLI_1287_PLIPA1A160pp
   H2O + pa160 → 2hdecg3p + hdca  (periplasm)

20. ijo1366_ECOLI_1317_PLIPA2G160pp
   H2O + pg160 → 1agpg160 + H+ + hdca  (periplasm)

21. ijo1366_ECOLI_1190_LPLIPAL1G160pp
   1agpg160 + H2O → H+ + hdca + g3pg  (periplasm)

22. ijo1366_ECOLI_1245_GPDDA4pp
   H2O + g3pg → H+ + glyc3p + glyc  (periplasm)

23. ijo1366_ECOLI_1318_PLIPA1G160pp
   H2O + pg160 → 2agpg160 + H+ + hdca  (periplasm)

24. E. coli biomass objective function (iJO1366) - WT - with 53.95 GAM estimate (ijo1366_BIOMASS_Ec_iJO1366_WT_53p95M)
   0.000223 2-Demethylmenaquinol 8 [cytosol] + 2.5e-05 [2Fe-2S] iron-sulfur cluster [cytosol] + 0.000248 [4Fe-4S] iron-sulfur cluster [cytosol] + 48.7529 H2O [cytosol] + 54.12 ATP [cytosol] + 0.001787 NAD [cytosol] + 4.5e-05 NADH [cytosol] + 0.000335 NADPH [cytosol] + 0.000112 NADP [cytosol] + 0.000168 CoA [cytosol] + 0.000223 FAD [cytosol] + 0.000223 Pyridoxal phosphate [cytosol] + 0.000223 S-Adenosyl-L-methionine [cytosol] + 0.006388 Fe2+ [cytosol] + 0.000279 Acetyl-CoA [cytosol] + 0.255712 L-Glutamate [cytosol] + 0.000223 Heme [cytosol] + 0.000658 Manganese [cytosol] + 0.595297 Glycine [cytosol] + 0.000324 Zn2+ [cytosol] + 0.499149 L-Alanine [cytosol] + 0.209121 GTP [cytosol] + 0.333448 L-Lysine [cytosol] + 0.234232 L-Aspartate [cytosol] + 0.000223 GSH [cytosol] + 0.004126 Sulfate [cytosol] + 0.28742 L-Arginine [cytosol] + 0.129799 CTP [cytosol] + 0.255712 L-Glutamine [cytosol] + 0.209684 L-Serine [cytosol] + 0.000223 TPP [cytosol] + 0.149336 L-Methionine [cytosol] + 0.140101 UTP [cytosol] + 0.004952 Ca2+ [cytosol] + 0.055234 L-Tryptophan [cytosol] + 0.180021 L-Phenylalanine [cytosol] + 0.133993 L-Tyrosine [cytosol] + 3.1e-05 Malonyl-CoA [cytosol] + 9.8e-05 Succinyl-CoA [cytosol] + 0.088988 L-Cysteine [cytosol] + 0.000223 Tetrahydrofolate [cytosol] + 2e-06 btn [cytosol] + 0.437778 L-Leucine [cytosol] + 0.024805 dATP [cytosol] + 0.03327 Putrescine [cytosol] + 0.092056 L-Histidine [cytosol] + 0.000223 5-10-Methylenetetrahydrofolate [cytosol] + 0.214798 L-Proline [cytosol] + 0.234232 L-Asparagine [cytosol] + 2.4e-05 Co2+ [cytosol] + 0.154187 glycogen [cytosol] + 0.411184 L-Valine [cytosol] + 0.246506 L-Threonine [cytosol] + 0.000223 adocbl [cytosol] + 0.000223 10-Formyltetrahydrofolate [cytosol] + 0.18569 K+ [cytosol] + 0.000223 chor [cytosol] + 0.000223 Riboflavin [cytosol] + 0.025612 dGTP [cytosol] + 0.000307 ni2 [cytosol] + 0.008253 Mg [cytosol] + 0.006744 Spermidine [cytosol] + 0.000223 QH2 [cytosol] + 0.282306 L-Isoleucine [cytosol] + 0.000223 5mthf [cytosol] + 0.025612 dCTP [cytosol] + 0.024805 TTP [cytosol] + 0.004952 cl [cytosol] + 0.000223 Siroheme [cytosol] + 0.012379 NH3 [cytosol] + 5.5e-05 udcpdp [cytosol] + 0.000223 Menaquinol [cytosol] + 7e-06 Molybdate [cytosol] + 0.000116 Bis-molybdopterin guanine dinucleotide [cytosol] + 0.002944 clpn160 [periplasm] + 0.00229 clpn161 [periplasm] + 0.00118 clpn181 [periplasm] + 0.008151 colipa [extracellular space] + 0.000674 cu2 [cytosol] + 0.000223 Enterochelin [cytosol] + 0.007428 fe3 [cytosol] + 0.000223 Heme O C49H56FeN4O5 [cytosol] + 3e-06 Lipoate (protein bound) [cytosol] + 7e-06 Molybdopterin cytosine dinucleotide [cytosol] + 7e-06 Molybdopterin guanine dinucleotide [cytosol] + 0.001345 murein3p3p [periplasm] + 0.000605 murein3px4p [periplasm] + 0.005381 murein4p4p [periplasm] + 0.005448 murein4px4p [periplasm] + 0.000673 murein4px4px4p [periplasm] + 0.012366 Phosphatidylethanolamine (dihexadecanoyl, n-C16:0) [cytosol] + 0.031798 pe160 [periplasm] + 0.009618 Phosphatidylethanolamine (dihexadec-9enoyl, n-C16:1) [cytosol] + 0.024732 pe161 [periplasm] + 0.004957 Phosphatidylethanolamine (dioctadec-11-enoyl, n-C18:1) [cytosol] + 0.012747 pe181 [periplasm] + 0.005707 Phosphatidylglycerol (dihexadecanoyl, n-C16:0) [cytosol] + 0.004892 pg160 [periplasm] + 0.004439 Phosphatidylglycerol (dihexadec-9-enoyl, n-C16:1) [cytosol] + 0.003805 pg161 [periplasm] + 0.002288 Phosphatidylglycerol (dioctadec-11-enoyl, n-C18:1) [cytosol] + 0.001961 pg181 [periplasm] → 53.95 ADP [cytosol] + 53.9459 Phosphate [cytosol] + 0.749831 PPi [cytosol] + 53.95 H+ [cytosol]

25. ijo1366_ECOLI_1223_CLPNH161pp
   H2O + clpn161 → H+ + pa161 + pg161  (periplasm)

26. ijo1366_ECOLI_1288_PAPA161pp
   H2O + pa161 → 12dgr161 + Phosphate  (periplasm)

27. ijo1366_ECOLI_1290_PLIPA1A161pp
   H2O + pa161 → 2hdec9eg3p + hdcea  (periplasm)

28. ijo1366_ECOLI_1289_PLIPA2A161pp
   H2O + pa161 → 1hdec9eg3p + H+ + hdcea  (periplasm)

29. ijo1366_ECOLI_1195_LPLIPAL1A161pp
   1hdec9eg3p + H2O → H+ + glyc3p + hdcea  (periplasm)

30. ijo1366_ECOLI_1320_PLIPA1G161pp
   H2O + pg161 → 2agpg161 + H+ + hdcea  (periplasm)

31. ijo1366_ECOLI_1319_PLIPA2G161pp
   H2O + pg161 → 1agpg161 + H+ + hdcea  (periplasm)

32. ijo1366_ECOLI_1191_LPLIPAL1G161pp
   1agpg161 + H2O → H+ + g3pg + hdcea  (periplasm)

33. ijo1366_ECOLI_1225_CLPNH181pp
   H2O + clpn181 → H+ + pa181 + pg181  (periplasm)

34. ijo1366_ECOLI_1294_PAPA181pp
   H2O + pa181 → 12dgr181 + Phosphate  (periplasm)

35. ijo1366_ECOLI_1295_PLIPA2A181pp
   H2O + pa181 → 1odec11eg3p + H+ + ocdcea  (periplasm)

36. ijo1366_ECOLI_1197_LPLIPAL1A181pp
   1odec11eg3p + H2O → H+ + glyc3p + ocdcea  (periplasm)

37. ijo1366_ECOLI_1296_PLIPA1A181pp
   H2O + pa181 → 2odec11eg3p + ocdcea  (periplasm)

38. ijo1366_ECOLI_1324_PLIPA1G181pp
   H2O + pg181 → 2agpg181 + H+ + ocdcea  (periplasm)

39. ijo1366_ECOLI_1323_PLIPA2G181pp
   H2O + pg181 → 1agpg181 + H+ + ocdcea  (periplasm)

40. ijo1366_ECOLI_1193_LPLIPAL1G181pp
   1agpg181 + H2O → H+ + g3pg + ocdcea  (periplasm)

41. ijo1366_ECOLI_1219_CLPNH120pp
   H2O + clpn120 → H+ + pa120 + pg120  (periplasm)

42. ijo1366_ECOLI_1277_PLIPA2A120pp
   H2O + pa120 → 1ddecg3p + H+ + ddca  (periplasm)

43. ijo1366_ECOLI_1194_LPLIPAL1A120pp
   1ddecg3p + H2O → H+ + glyc3p + ddca  (periplasm)

44. ijo1366_ECOLI_1278_PLIPA1A120pp
   H2O + pa120 → 2ddecg3p + ddca  (periplasm)

45. ijo1366_ECOLI_1276_PAPA120pp
   H2O + pa120 → 12dgr120 + Phosphate  (periplasm)

46. ijo1366_ECOLI_1311_PLIPA2G120pp
   H2O + pg120 → 1agpg120 + H+ + ddca  (periplasm)

47. ijo1366_ECOLI_1187_LPLIPAL1G120pp
   1agpg120 + H2O → H+ + ddca + g3pg  (periplasm)

48. ijo1366_ECOLI_1312_PLIPA1G120pp
   H2O + pg120 → 2agpg120 + H+ + ddca  (periplasm)

49. ijo1366_ECOLI_1224_CLPNH180pp
   H2O + clpn180 → H+ + pa180 + pg180  (periplasm)

50. ijo1366_ECOLI_1292_PLIPA2A180pp
   H2O + pa180 → 1odecg3p + H+ + ocdca  (periplasm)

51. ijo1366_ECOLI_1198_LPLIPAL1A180pp
   1odecg3p + H2O → H+ + glyc3p + ocdca  (periplasm)

52. ijo1366_ECOLI_1293_PLIPA1A180pp
   H2O + pa180 → 2odecg3p + ocdca  (periplasm)

53. ijo1366_ECOLI_1291_PAPA180pp
   H2O + pa180 → 12dgr180 + Phosphate  (periplasm)

54. ijo1366_ECOLI_1322_PLIPA1G180pp
   H2O + pg180 → 2agpg180 + H+ + ocdca  (periplasm)

55. ijo1366_ECOLI_1321_PLIPA2G180pp
   H2O + pg180 → 1agpg180 + H+ + ocdca  (periplasm)

56. ijo1366_ECOLI_1192_LPLIPAL1G180pp
   1agpg180 + H2O → H+ + ocdca + g3pg  (periplasm)

57. ijo1366_ECOLI_1221_CLPNH141pp
   H2O + clpn141 → H+ + pa141 + pg141  (periplasm)

58. ijo1366_ECOLI_1282_PAPA141pp
   H2O + pa141 → 12dgr141 + Phosphate  (periplasm)

59. ijo1366_ECOLI_1283_PLIPA2A141pp
   H2O + pa141 → 1tdec7eg3p + H+ + ttdcea  (periplasm)

60. ijo1366_ECOLI_1199_LPLIPAL1A141pp
   1tdec7eg3p + H2O → H+ + glyc3p + ttdcea  (periplasm)

61. ijo1366_ECOLI_1284_PLIPA1A141pp
   H2O + pa141 → 2tdec7eg3p + ttdcea  (periplasm)

62. ijo1366_ECOLI_1316_PLIPA1G141pp
   H2O + pg141 → 2agpg141 + H+ + ttdcea  (periplasm)

63. ijo1366_ECOLI_1315_PLIPA2G141pp
   H2O + pg141 → 1agpg141 + H+ + ttdcea  (periplasm)

64. ijo1366_ECOLI_1189_LPLIPAL1G141pp
   1agpg141 + H2O → H+ + g3pg + ttdcea  (periplasm)

65. ijo1366_ECOLI_1220_CLPNH140pp
   H2O + clpn140 → H+ + pa140 + pg140  (periplasm)

66. ijo1366_ECOLI_1279_PAPA140pp
   H2O + pa140 → 12dgr140 + Phosphate  (periplasm)

67. ijo1366_ECOLI_1281_PLIPA1A140pp
   H2O + pa140 → 2tdecg3p + ttdca  (periplasm)

68. ijo1366_ECOLI_1280_PLIPA2A140pp
   H2O + pa140 → 1tdecg3p + H+ + ttdca  (periplasm)

69. ijo1366_ECOLI_1200_LPLIPAL1A140pp
   1tdecg3p + H2O → H+ + glyc3p + ttdca  (periplasm)

70. ijo1366_ECOLI_1313_PLIPA2G140pp
   H2O + pg140 → 1agpg140 + H+ + ttdca  (periplasm)

71. ijo1366_ECOLI_1188_LPLIPAL1G140pp
   1agpg140 + H2O → H+ + g3pg + ttdca  (periplasm)

72. ijo1366_ECOLI_1314_PLIPA1G140pp
   H2O + pg140 → 2agpg140 + H+ + ttdca  (periplasm)

73. ijo1366_ECOLI_1275_TYROXDApp
   H2O + O2 + tym → h2o2 + nh4 + 4hoxpacd  (periplasm)

74. ijo1366_ECOLI_1307_PLIPA2E180pp
   H2O + pe180 → 1agpe180 + H+ + ocdca  (periplasm)

75. ijo1366_ECOLI_1185_LPLIPAL1E180pp
   1agpe180 + H2O → H+ + Glycerophosphoethanolamine + ocdca  (periplasm)

76. ijo1366_ECOLI_1244_GPDDA2pp
   H2O + Glycerophosphoethanolamine → H+ + glyc3p + etha  (periplasm)

77. ijo1366_ECOLI_1217_ARGDCpp
   arg-L + H+ → co2 + agm  (periplasm)

78. ijo1366_ECOLI_1299_PLIPA2E140pp
   H2O + pe140 → 1agpe140 + H+ + ttdca  (periplasm)

79. ijo1366_ECOLI_1181_LPLIPAL1E140pp
   1agpe140 + H2O → H+ + Glycerophosphoethanolamine + ttdca  (periplasm)

80. ijo1366_ECOLI_1334_R5PPpp
   H2O + r5p → Phosphate + rib-D  (periplasm)

81. ijo1366_ECOLI_1255_NTP3pp
   H2O + gtp → Phosphate + gdp + H+  (periplasm)

82. ijo1366_ECOLI_2083_LIPAHTex
   h + hdca + lipa → h2o + halipa  (extracellular space)

83. ijo1366_ECOLI_1353_MCTP1App
   murein5p5p → ala-D + murein5px4p  (periplasm)

84. ECOLI_1_Biomass
   H2O [cytosol] + ATP [cytosol] + NAD [cytosol] + NADP [cytosol] + CoA [cytosol] + FAD [cytosol] + Pyridoxal phosphate [cytosol] + S-Adenosyl-L-methionine [cytosol] + Fe2+ [cytosol] + L-Glutamate [cytosol] + Heme [cytosol] + Manganese [cytosol] + Glycine [cytosol] + Zn2+ [cytosol] + L-Alanine [cytosol] + GTP [cytosol] + L-Lysine [cytosol] + L-Aspartate [cytosol] + Sulfate [cytosol] + L-Arginine [cytosol] + CTP [cytosol] + L-Glutamine [cytosol] + L-Serine [cytosol] + TPP [cytosol] + L-Methionine [cytosol] + UTP [cytosol] + Ca2+ [cytosol] + L-Tryptophan [cytosol] + L-Phenylalanine [cytosol] + L-Tyrosine [cytosol] + L-Cysteine [cytosol] + Tetrahydrofolate [cytosol] + C00115 [cytosol] + L-Leucine [cytosol] + dATP [cytosol] + L-Histidine [cytosol] + 5-10-Methylenetetrahydrofolate [cytosol] + L-Proline [cytosol] + L-Asparagine [cytosol] + Co2+ [cytosol] + L-Valine [cytosol] + L-Threonine [cytosol] + 10-Formyltetrahydrofolate [cytosol] + K+ [cytosol] + Riboflavin [cytosol] + dGTP [cytosol] + Mg [cytosol] + L-Isoleucine [cytosol] + dCTP [cytosol] + TTP [cytosol] + Siroheme [cytosol] + NH3 [cytosol] + C03543 [cytosol] + 2-Octaprenyl-6-hydroxyphenol [cytosol] + kdo2-lipid iva [extracellular space] + Molybdate [cytosol] + cu2 [cytosol] + fe3 [cytosol] + murein5px4p [periplasm] + Phosphatidylethanolamine (dihexadecanoyl, n-C16:0) [cytosol] + pe160 [periplasm] + Phosphatidylethanolamine (dihexadec-9enoyl, n-C16:1) [cytosol] + pe161 [periplasm] → ADP [cytosol] + Phosphate [cytosol] + PPi [cytosol] + H+ [cytosol]

85. ijo1366_ECOLI_1271_MLDCP1App
   H2O + murein5px4p → alaala + murein3px4p  (periplasm)

86. ijo1366_ECOLI_1259_MDDEP2pp
   H2O + murein3px4p → murein4p3p  (periplasm)

87. ijo1366_ECOLI_1350_MLTGY2pp
   murein4p3p → anhgm3p + anhgm4p  (periplasm)

88. ijo1366_ECOLI_1214_AGM3PApp
   H2O + anhgm3p → LalaDgluMdap + anhgm  (periplasm)

89. ijo1366_ECOLI_1216_AGM4PApp
   H2O + anhgm4p → LalaDgluMdapDala + anhgm  (periplasm)

90. ijo1366_ECOLI_1346_4PCPpp
   H2O + LalaDgluMdapDala → ala-D + LalaDgluMdap  (periplasm)

91. ijo1366_ECOLI_1215_AGM4PCPpp
   H2O + anhgm4p → ala-D + anhgm3p  (periplasm)

92. ijo1366_ECOLI_1260_MLDCP2Bpp
   H2O + murein4p3p → ala-D + murein3p3p  (periplasm)

93. ijo1366_ECOLI_1349_MLTGY3pp
   murein3p3p → 2 anhgm3p  (periplasm)

94. ijo1366_ECOLI_1272_MDDEP3pp
   H2O + murein5px4p → murein5p4p  (periplasm)

95. ijo1366_ECOLI_1265_MDDCP4pp
   H2O + murein5p4p → ala-D + murein4p4p  (periplasm)

96. ijo1366_ECOLI_1351_MLTGY1pp
   murein4p4p → 2 anhgm4p  (periplasm)

97. ijo1366_ECOLI_1261_MLDCP1Bpp
   H2O + murein4p4p → ala-D + murein4p3p  (periplasm)

98. ijo1366_ECOLI_1270_MDDCP1pp
   H2O + murein5px4p → ala-D + murein4px4p  (periplasm)

99. ijo1366_ECOLI_1262_MDDEP1pp
   H2O + murein4px4p → murein4p4p  (periplasm)

100. E. coli biomass objective function (iJO1366) - core - with 53.95 GAM estimate (ijo1366_BIOMASS_Ec_iJO1366_core_53p95M)
   2.6e-05 [2Fe-2S] iron-sulfur cluster [cytosol] + 0.00026 [4Fe-4S] iron-sulfur cluster [cytosol] + 48.6015 H2O [cytosol] + 54.1248 ATP [cytosol] + 0.001831 NAD [cytosol] + 0.000447 NADP [cytosol] + 0.000576 CoA [cytosol] + 0.000223 FAD [cytosol] + 0.000223 Pyridoxal phosphate [cytosol] + 0.000223 S-Adenosyl-L-methionine [cytosol] + 0.006715 Fe2+ [cytosol] + 0.26316 L-Glutamate [cytosol] + 0.000223 Heme [cytosol] + 0.000691 Manganese [cytosol] + 0.612638 Glycine [cytosol] + 0.000341 Zn2+ [cytosol] + 0.513689 L-Alanine [cytosol] + 0.215096 GTP [cytosol] + 0.343161 L-Lysine [cytosol] + 0.241055 L-Aspartate [cytosol] + 0.004338 Sulfate [cytosol] + 0.295792 L-Arginine [cytosol] + 0.133508 CTP [cytosol] + 0.26316 L-Glutamine [cytosol] + 0.215792 L-Serine [cytosol] + 0.000223 TPP [cytosol] + 0.153686 L-Methionine [cytosol] + 0.144104 UTP [cytosol] + 0.005205 Ca2+ [cytosol] + 0.056843 L-Tryptophan [cytosol] + 0.185265 L-Phenylalanine [cytosol] + 0.137896 L-Tyrosine [cytosol] + 0.09158 L-Cysteine [cytosol] + 0.000223 Tetrahydrofolate [cytosol] + 2e-06 btn [cytosol] + 0.450531 L-Leucine [cytosol] + 0.026166 dATP [cytosol] + 0.094738 L-Histidine [cytosol] + 0.000223 5-10-Methylenetetrahydrofolate [cytosol] + 0.221055 L-Proline [cytosol] + 0.241055 L-Asparagine [cytosol] + 2.5e-05 Co2+ [cytosol] + 0.423162 L-Valine [cytosol] + 0.253687 L-Threonine [cytosol] + 0.000223 10-Formyltetrahydrofolate [cytosol] + 0.195193 K+ [cytosol] + 0.000223 Riboflavin [cytosol] + 0.027017 dGTP [cytosol] + 0.000323 ni2 [cytosol] + 0.008675 Mg [cytosol] + 0.290529 L-Isoleucine [cytosol] + 0.027017 dCTP [cytosol] + 0.026166 TTP [cytosol] + 0.005205 cl [cytosol] + 0.000223 Siroheme [cytosol] + 0.013013 NH3 [cytosol] + 5.5e-05 udcpdp [cytosol] + 0.000223 2-Octaprenyl-6-hydroxyphenol [cytosol] + 0.019456 kdo2-lipid iva [extracellular space] + 7e-06 Molybdate [cytosol] + 0.000122 Bis-molybdopterin guanine dinucleotide [cytosol] + 0.000709 cu2 [cytosol] + 0.007808 fe3 [cytosol] + 0.013894 murein5px4p [periplasm] + 0.017868 Phosphatidylethanolamine (dihexadecanoyl, n-C16:0) [cytosol] + 0.045946 pe160 [periplasm] + 0.054154 Phosphatidylethanolamine (dihexadec-9enoyl, n-C16:1) [cytosol] + 0.02106 pe161 [periplasm] → 53.95 ADP [cytosol] + 53.9457 Phosphate [cytosol] + 0.773903 PPi [cytosol] + 53.95 H+ [cytosol]

101. ijo1366_ECOLI_1239_NTD1pp
   H2O + dump → Phosphate + duri  (periplasm)

102. ijo1366_ECOLI_1179_AAMYLpp
   14glucan → malthx  (periplasm)

103. ijo1366_ECOLI_1298_PLIPA1E120pp
   H2O + pe120 → 2agpe120 + H+ + ddca  (periplasm)

104. ECOLI_2080_FE3HOXexs
   fe3 + fe3hox-un → fe3hox  (extracellular space)

105. ijo1366_ECOLI_1203_23PDE9pp
   H2O + 23cgmp → H+ + 3gmp  (periplasm)

106. ijo1366_ECOLI_1207_3NTD9pp
   H2O + 3gmp → Phosphate + gsn  (periplasm)

107. ijo1366_ECOLI_1337_TYRPpp
   H2O + tyrp → Phosphate + tyr-L  (periplasm)

108. ijo1366_ECOLI_1246_GPDDA5pp
   H2O + g3pi → H+ + glyc3p + inost  (periplasm)

109. ijo1366_ECOLI_1218_ASNNpp
   H2O + asn-L → asp-L + nh4  (periplasm)

110. ijo1366_ECOLI_1235_42A12BOOXpp
   H2O + O2 + dopa → h2o2 + nh4 + 34dhpac  (periplasm)

111. ijo1366_ECOLI_1253_NTD9pp
   H2O + gmp → Phosphate + gsn  (periplasm)

112. ijo1366_ECOLI_1202_23PDE4pp
   H2O + 23ccmp → H+ + 3cmp  (periplasm)

113. ijo1366_ECOLI_1206_3NTD4pp
   H2O + 3cmp → Phosphate + cytd  (periplasm)

114. ijo1366_ECOLI_1213_NTD7pp
   H2O + amp → Phosphate + adn  (periplasm)

115. ijo1366_ECOLI_2078_CPGNexs
   cpgn-un + fe3 → cpgn  (extracellular space)

116. ijo1366_ECOLI_1303_PLIPA2E160pp
   H2O + pe160 → 1agpe160 + H+ + hdca  (periplasm)

117. ijo1366_ECOLI_1183_LPLIPAL1E160pp
   1agpe160 + H2O → H+ + hdca + Glycerophosphoethanolamine  (periplasm)

118. ijo1366_ECOLI_1340_UACGALPpp
   H2O + udpacgal → 2 H+ + ump + acgal1p  (periplasm)

119. ijo1366_ECOLI_1344_NTD2pp
   H2O + ump → Phosphate + uri  (periplasm)

120. ijo1366_ECOLI_1209_ACGAL1PPpp
   H2O + acgal1p → Phosphate + acgal  (periplasm)

121. ijo1366_ECOLI_1267_MLDCP2App
   H2O + murein5p5p → alaala + murein5p3p  (periplasm)

122. ijo1366_ECOLI_1264_MDDCP5pp
   H2O + murein5p3p → ala-D + murein4p3p  (periplasm)

123. ijo1366_ECOLI_1348_PETNT181pp
   lipa + pe181 → 12dgr181 + enlipa  (periplasm)

124. ijo1366_ECOLI_1204_23PDE2pp
   H2O + 23cump → H+ + 3ump  (periplasm)

125. ijo1366_ECOLI_1208_3NTD2pp
   H2O + 3ump → Phosphate + uri  (periplasm)

126. ijo1366_ECOLI_1254_GTHRDHpp
   H2O + gthrd → glu-L + cgly  (periplasm)

127. ijo1366_ECOLI_1176_CU1Opp
   O2 + 4 H+ + 4 cu → 2 H2O + 4 cu2  (periplasm)

128. ijo1366_ECOLI_1266_MDDCP3pp
   H2O + murein5p5p → ala-D + murein5p4p  (periplasm)

129. ijo1366_ECOLI_1335_PTHRpp
   H2O + thrp → Phosphate + thr-L  (periplasm)

130. ijo1366_ECOLI_1234_NTD12pp
   H2O + dimp → Phosphate + din  (periplasm)

131. ijo1366_ECOLI_1247_GPDDA3pp
   H2O + g3ps → ser-L + H+ + glyc3p  (periplasm)

132. ijo1366_ECOLI_2079_FEENTERexs
   enter + fe3 → feenter  (extracellular space)

133. ijo1366_ECOLI_1355_MCTP2App
   murein5p5p5p → 2 ala-D + murein5px4px4p  (periplasm)

134. ijo1366_ECOLI_1273_MDDCP2pp
   H2O + murein5px4px4p → ala-D + murein4px4px4p  (periplasm)

135. ijo1366_ECOLI_1263_MDDEP4pp
   H2O + murein4px4px4p → murein4px4p4p  (periplasm)

136. ijo1366_ECOLI_1352_MLTGY4pp
   murein4px4p4p → anhgm4p + murein4px4p  (periplasm)

137. ijo1366_ECOLI_1306_PLIPA1E161pp
   H2O + pe161 → 2agpe161 + H+ + hdcea  (periplasm)

138. ijo1366_ECOLI_1226_NTD4pp
   H2O + cmp → Phosphate + cytd  (periplasm)

139. ijo1366_ECOLI_1310_PLIPA1E181pp
   H2O + pe181 → 2agpe181 + H+ + ocdcea  (periplasm)

140. ijo1366_ECOLI_1305_PLIPA2E161pp
   H2O + pe161 → 1agpe161 + H+ + hdcea  (periplasm)

141. ijo1366_ECOLI_1184_LPLIPAL1E161pp
   1agpe161 + H2O → H+ + Glycerophosphoethanolamine + hdcea  (periplasm)

142. ijo1366_ECOLI_1178_PHYTSpp
   6 H2O + minohp → 6 Phosphate + inost  (periplasm)

143. ijo1366_ECOLI_1257_LACZpp
   H2O + LACT → glc-D + gal  (periplasm)

144. ijo1366_ECOLI_1229_LA4NTpp
   colipa + uLa4n → udcpp + acolipa  (periplasm)

145. ijo1366_ECOLI_1243_GPDDA1pp
   H2O + g3pc → H+ + glyc3p + chol  (periplasm)

146. ijo1366_ECOLI_1342_UDPGALPpp
   H2O + udpgal → 2 H+ + ump + gal1p  (periplasm)

147. ijo1366_ECOLI_1249_GAL1PPpp
   H2O + gal1p → Phosphate + gal  (periplasm)

148. ijo1366_ECOLI_1330_PGPP180pp
   H2O + pgp180 → Phosphate + pg180  (periplasm)

149. ijo1366_ECOLI_1297_PLIPA2E120pp
   H2O + pe120 → 1agpe120 + H+ + ddca  (periplasm)

150. ijo1366_ECOLI_1180_LPLIPAL1E120pp
   1agpe120 + H2O → H+ + Glycerophosphoethanolamine + ddca  (periplasm)

151. ijo1366_ECOLI_1248_GALM2pp
   gal-bD → gal  (periplasm)

152. ijo1366_ECOLI_1300_PLIPA1E140pp
   H2O + pe140 → 2agpe140 + H+ + ttdca  (periplasm)

153. ijo1366_ECOLI_1341_UDPGPpp
   H2O + udpg → 2 H+ + g1p + ump  (periplasm)

154. ijo1366_ECOLI_1242_G1PPpp
   H2O + g1p → Phosphate + glc-D  (periplasm)

155. ijo1366_ECOLI_1343_UGLCURPpp
   H2O + udpglcur → 2 H+ + ump + glcur1p  (periplasm)

156. ijo1366_ECOLI_1250_GUR1PPpp
   H2O + glcur1p → Phosphate + glcur  (periplasm)

157. ijo1366_ECOLI_1301_PLIPA2E141pp
   H2O + pe141 → 1agpe141 + H+ + ttdcea  (periplasm)

158. ijo1366_ECOLI_1182_LPLIPAL1E141pp
   1agpe141 + H2O → H+ + Glycerophosphoethanolamine + ttdcea  (periplasm)

159. ijo1366_ECOLI_2077_LIPAHT2ex
   h + hdca + colipa → h2o + hacolipa  (extracellular space)

160. ijo1366_ECOLI_1231_NTD6pp
   H2O + dAMP → Phosphate + dad-2  (periplasm)

161. ijo1366_ECOLI_1354_MCTP1Bpp
   murein5p5p → alaala + murein5px3p  (periplasm)

162. ijo1366_ECOLI_1268_MLDCP3App
   H2O + murein5px3p → alaala + murein3px3p  (periplasm)

163. ijo1366_ECOLI_1258_MLDEP1pp
   H2O + murein3px3p → murein3p3p  (periplasm)

164. ijo1366_ECOLI_1269_MLDEP2pp
   H2O + murein5px3p → murein5p3p  (periplasm)

165. ECOLI_2081_FECRMexs
   fe3 + fecrm-un → fecrm  (extracellular space)

166. ijo1366_ECOLI_1331_PGPP181pp
   H2O + pgp181 → Phosphate + pg181  (periplasm)

167. ijo1366_ECOLI_1238_NTD5pp
   H2O + dtmp → Phosphate + thymd  (periplasm)

168. ECOLI_1175_ECAP1pp
   2 unagamuf → H+ + C03543 + eca2und  (periplasm)

169. ECOLI_1339_UDCPDPpp
   H2O + C03543 → Phosphate + H+ + udcpp  (periplasm)

170. ECOLI_1240_ECAP2pp
   eca2und + unagamuf → H+ + C03543 + eca3und  (periplasm)

171. ECOLI_1241_ECAP3pp
   eca3und + unagamuf → H+ + C03543 + eca4und  (periplasm)

172. ECOLI_1227_ECA4OALpp
   colipa + eca4und → H+ + C03543 + eca4colipa  (periplasm)

173. Enterobacterial common antigen (x4) O-antigen ligase (periplasm) (ijo1366_ECA4OALpp)
   colipa + eca4und → H+ + eca4colipa + Undecaprenyl diphosphate; C04574  (periplasm)

174. Lipid A core kinase (periplasm) (ijo1366_COLIPAKpp)
   colipa + Undecaprenyl diphosphate; C04574 → udcpp + Core oligosaccharide lipid A diphosphate  (periplasm)

175. Undecaprenyl-diphosphatase (periplasm) (ijo1366_UDCPDPpp)
   H2O + Undecaprenyl diphosphate; C04574 → Phosphate + H+ + udcpp  (periplasm)

176. Enterobacterial common antigen polymerase (periplasm) (ijo1366_ECAP3pp)
   eca3und + unagamuf → H+ + eca4und + Undecaprenyl diphosphate; C04574  (periplasm)

177. Enterobacterial common antigen polymerase (periplasm) (ijo1366_ECAP2pp)
   eca2und + unagamuf → H+ + eca3und + Undecaprenyl diphosphate; C04574  (periplasm)

178. ijo1366_ECOLI_1325_PGPP120pp
   H2O + pgp120 → Phosphate + pg120  (periplasm)

179. ijo1366_ECOLI_1309_PLIPA2E181pp
   H2O + pe181 → 1agpe181 + H+ + ocdcea  (periplasm)

180. ijo1366_ECOLI_1186_LPLIPAL1E181pp
   1agpe181 + H2O → H+ + Glycerophosphoethanolamine + ocdcea  (periplasm)

181. ijo1366_ECOLI_1302_PLIPA1E141pp
   H2O + pe141 → 2agpe141 + H+ + ttdcea  (periplasm)

182. ijo1366_ECOLI_1338_UACGAMPpp
   H2O + uacgam → 2 H+ + ump + acgam1p  (periplasm)

183. ijo1366_ECOLI_1210_ACGAM1PPpp
   H2O + acgam1p → Phosphate + acgam  (periplasm)

184. ijo1366_ECOLI_1336_TREHpp
   H2O + tre → 2 glc-D  (periplasm)

185. ijo1366_ECOLI_1329_PGPP161pp
   H2O + pgp161 → Phosphate + pg161  (periplasm)

186. ijo1366_ECOLI_1201_23PDE7pp
   H2O + 23camp → H+ + 3amp  (periplasm)

187. ijo1366_ECOLI_1205_3NTD7pp
   H2O + 3amp → Phosphate + adn  (periplasm)

188. ijo1366_ECOLI_1256_NTD11pp
   H2O + imp → Phosphate + ins  (periplasm)

189. ijo1366_ECOLI_1326_PGPP140pp
   H2O + pgp140 → Phosphate + pg140  (periplasm)

190. ijo1366_ECOLI_1328_PGPP160pp
   H2O + pgp160 → Phosphate + pg160  (periplasm)

191. ijo1366_ECOLI_1332_PPTHpp
   H2O + ppt → Phosphate + h2  (periplasm)

192. ECOLI_2076_ARBTNexs
   arbtn + fe3 → arbtn  (extracellular space)

193. ijo1366_ECOLI_1333_PSP_Lpp
   H2O + pser-L → Phosphate + ser-L  (periplasm)

194. ijo1366_ECOLI_1304_PLIPA1E160pp
   H2O + pe160 → 2agpe160 + H+ + hdca  (periplasm)

195. ijo1366_ECOLI_1230_CYANSTpp
   tsul + cyan → H+ + so3 + tcynt  (periplasm)

196. ijo1366_ECOLI_1327_PGPP141pp
   H2O + pgp141 → Phosphate + pg141  (periplasm)

197. ijo1366_ECOLI_1347_PETNT161pp
   lipa + pe161 → 12dgr161 + enlipa  (periplasm)

198. ECOLI_2082_FEOXAMexs
   fe3 + feoxam-un → feoxam  (extracellular space)

199. ijo1366_ECOLI_1345_NTD10pp
   H2O + xmp → Phosphate + xtsn  (periplasm)

200. Aerobactin Fe-loading reaction (spontaneous) (ijo1366_ARBTNexs)
   arbtn + fe3 → Aerobactin  (extracellular space)

201. Enterobacterial common antigen polymerase (periplasm) (ijo1366_ECAP1pp)
   2 unagamuf → H+ + eca2und + Undecaprenyl diphosphate; C04574  (periplasm)

202. Fe(III) hydroxamate Fe-loading reaction (spontaneaous) (ijo1366_FE3HOXexs)
   fe3 + fe3hox-un → fe3hox  (extracellular space)

203. Ferrichrome Fe(III)-loading reaction (spontaneous) (ijo1366_FECRMexs)
   fe3 + fecrm-un → fecrm  (extracellular space)

204. Ferroxamine Fe3-loading reaction (spontaneous) (ijo1366_FEOXAMexs)
   fe3 + feoxam-un → feoxam  (extracellular space)

205. rxn11623 (R04794)
   H2O + 5,6alpha-Epoxy-5alpha-cholestane ⇌ 5alpha-Cholestan-5alpha,6beta-diol  (cytosol)

206. ijo1366_ECOLI_130_DDGALK
   ATP + 2dh3dgal → ADP + H+ + 2-Dehydro-3-deoxy-D-galactonate 6-phosphate  (cytosol)

207. 4-Aminobenzoate carboxy-lyase (R01860)
   4abz ⇌ CO2 + Aniline  (cytosol)

208. 2-Aminobenzoate carboxy-lyase (R00990)
   anth ⇌ CO2 + Aniline  (cytosol)

209. Ferrichrome reductase (ijo1366_FECRMR2)
   2 fecrm + Reduced FMN → 2 Fe2+ + fmn + 2 H+ + 2 fecrm-un  (cytosol)

210. SUF [2Fe-2S] Synthesis II (ijo1366_S2FE2SS2)
   H2O + ATP + 2 Fe2+ + fadh2 + SufBCD with bound [2Fe-2S] cluster + 2 SufSE with bound sulfur → ADP + Phosphate + FAD + 7 H+ + SufBCD with two bound [2Fe-2S] clusters + 2 SufSE sulfur acceptor complex  (cytosol)

211. SUF Cysteine desulfuration (ijo1366_SCYSDS)
   L-Cysteine + SufSE sulfur acceptor complex → L-Alanine + SufSE with bound sulfur  (cytosol)

212. ijo1366_ECOLI_382_UAMAS
   ATP + L-Alanine + uamr → ADP + Phosphate + H+ + uama  (cytosol)

213. ijo1366_ECOLI_500_UAMAGS
   ATP + glu-D + uama → ADP + Phosphate + H+ + uamag  (cytosol)

214. ijo1366_ECOLI_79_UAAGDS
   ATP + 26dap-M + uamag → ADP + Phosphate + H+ + ugmd  (cytosol)

215. ijo1366_ECOLI_386_UGMDDS
   ATP + alaala + ugmd → ADP + Phosphate + H+ + UDP-N-acetylmuramoyl-L-Ala-D-gamma-Glu-6-carboxy-L-Lys-(D-Ala)2  (cytosol)

216. ijo1366_ECOLI_1161_PAPPT3
   Undecaprenylphosphate + UDP-N-acetylmuramoyl-L-Ala-D-gamma-Glu-6-carboxy-L-Lys-(D-Ala)2 → ump + uagmda  (cytosol)

217. ijo1366_ECOLI_571_UMPK
   ATP + ump ⇌ ADP + udp  (cytosol)

218. ijo1366_ECOLI_1034_NTD2
   H2O + ump → Phosphate + uri  (cytosol)

219. ijo1366_ECOLI_866_URIK2
   GTP + uri → gdp + H+ + ump  (cytosol)

220. ijo1366_ECOLI_1156_UAGPT3
   uacgam + uagmda → udp + H+ + uaagmda  (cytosol)

221. ijo1366_ECOLI_384_ALATA_L2
   Pyridoxal phosphate + L-Alanine → Pyruvate + pyam5p  (cytosol)

222. ijo1366_ECOLI_1014_POX
   H2O + Pyruvate + Q → CO2 + Acetate + QH2  (cytosol)

223. CTP:pyruvate O2-phosphotransferase (R00572)
   Pyruvate + CTP ⇌ Phosphoenolpyruvate + cdp  (cytosol)

224. ijo1366_ECOLI_1118_PSCVT
   Phosphoenolpyruvate + skm5p ⇌ Phosphate + 3psme  (cytosol)

225. ijo1366_ECOLI_244_CHORS
   3psme → Phosphate + chor  (cytosol)

226. ijo1366_ECOLI_619_CHORM
   chor → pphn  (cytosol)

227. ijo1366_ECOLI_924_PPNDH
   H+ + pphn → H2O + CO2 + phpyr  (cytosol)

228. L-Aspartate:phenylpyruvate aminotransferase (R00695)
   L-Aspartate + phpyr ⇌ Oxaloacetate + L-Phenylalanine  (cytosol)

229. L-aspartate:NAD+ oxidoreductase (deaminating) (R07164)
   H2O + NAD + L-Aspartate ⇌ NADH + NH3 + Oxaloacetate + H+  (cytosol)

230. ijo1366_ECOLI_980_MCITS
   H2O + Oxaloacetate + Propionyl-CoA → CoA + H+ + 2-Methylcitrate  (cytosol)